A KEGG organism pathway
Organism: Halorubrum sp. CBA1229 (Prokaryotes > Archaea > Methanobacteriota > Halorubrum)
Genes are placed on KEGG's reference pathway by orthology. The organism may not use every step.

## Reaction sequence 1
1. 3-Methyl-2-oxobutanoic acid => 2-Dehydropantoate. 5,10-Methylenetetrahydrofolate + 3-Methyl-2-oxobutanoic acid + H2O <=> Tetrahydrofolate + 2-Dehydropantoate (R01226, EC 2.1.2.11). Catalysed by 3-methyl-2-oxobutanoate hydroxymethyltransferase: panB (Hrr1229_008370).
2. 2-Dehydropantoate => (R)-Pantoate. (R)-Pantoate + NADP+ <=> 2-Dehydropantoate + NADPH + H+ (R02472, EC 1.1.1.169). Catalysed by 2-dehydropantoate 2-reductase: Hrr1229_004875.
3. (R)-Pantoate => (R)-4-Phosphopantoate. ATP + (R)-Pantoate <=> ADP + (R)-4-Phosphopantoate (R09378, EC 2.7.1.169). Catalysed by pantoate kinase: Hrr1229_003865.
4. (R)-4-Phosphopantoate => D-4'-Phosphopantothenate. ATP + (R)-4-Phosphopantoate + beta-Alanine <=> AMP + Diphosphate + D-4'-Phosphopantothenate (R09379, EC 6.3.2.36). Catalysed by 4-phosphopantoate---beta-alanine ligase: Hrr1229_000080.
5. D-4'-Phosphopantothenate => (R)-4'-Phosphopantothenoyl-L-cysteine. CTP + D-4'-Phosphopantothenate + L-Cysteine <=> CMP + Diphosphate + (R)-4'-Phosphopantothenoyl-L-cysteine (R04231, EC 6.3.2.5). Catalysed by phosphopantothenoylcysteine decarboxylase / phosphopantothenate---cysteine ligase: coaBC (Hrr1229_000765).
6. (R)-4'-Phosphopantothenoyl-L-cysteine => Pantetheine 4'-phosphate. (R)-4'-Phosphopantothenoyl-L-cysteine <=> Pantetheine 4'-phosphate + CO2 (R03269, EC 4.1.1.36). Catalysed by phosphopantothenoylcysteine decarboxylase / phosphopantothenate---cysteine ligase: coaBC.
7. Pantetheine 4'-phosphate => Dephospho-CoA. ATP + Pantetheine 4'-phosphate <=> Diphosphate + Dephospho-CoA (R03035, EC 2.7.7.3). Catalysed by pantetheine-phosphate adenylyltransferase: Hrr1229_001815.
8. Dephospho-CoA => CoA. GTP + Dephospho-CoA <=> GDP + CoA (R12608, EC 2.7.1.237). Catalysed by GTP-dependent dephospho-CoA kinase: Hrr1229_008985.

## Reaction sequence 2
1. L-Glutamine => Carbamoyl phosphate. 2 ATP + L-Glutamine + HCO3- + H2O <=> 2 ADP + Orthophosphate + L-Glutamate + Carbamoyl phosphate (R00575, EC 6.3.5.5). Catalysed by carbamoyl-phosphate synthase large subunit: carB (Hrr1229_013825); carbamoyl-phosphate synthase small subunit: carA (Hrr1229_009165).
2. Carbamoyl phosphate => N-Carbamoyl-L-aspartate. Carbamoyl phosphate + L-Aspartate <=> Orthophosphate + N-Carbamoyl-L-aspartate (R01397, EC 2.1.3.2). Catalysed by aspartate carbamoyltransferase catalytic subunit: pyrB (Hrr1229_014645); aspartate carbamoyltransferase regulatory subunit: Hrr1229_014640.
3. N-Carbamoyl-L-aspartate => (S)-Dihydroorotate. (S)-Dihydroorotate + H2O <=> N-Carbamoyl-L-aspartate (R01993, EC 3.5.2.3). Catalysed by dihydroorotase: Hrr1229_012040.
4. (S)-Dihydroorotate => Orotate. (S)-Dihydroorotate + Quinone <=> Orotate + Hydroquinone (R01868, EC 1.3.5.2). Catalysed by dihydroorotate dehydrogenase: Hrr1229_006830.
5. Orotate + 5-Phospho-alpha-D-ribose 1-diphosphate => Orotidine 5'-phosphate. Orotidine 5'-phosphate + Diphosphate <=> Orotate + 5-Phospho-alpha-D-ribose 1-diphosphate (R01870, EC 2.4.2.10). Catalysed by orotate phosphoribosyltransferase: Hrr1229_004105.
6. Orotidine 5'-phosphate => UMP. Orotidine 5'-phosphate <=> UMP + CO2 (R00965, EC 4.1.1.23). Catalysed by orotidine-5'-phosphate decarboxylase: pyrF (Hrr1229_013350).

## Reaction sequence 3
1. 5-Amino-6-(1-D-ribitylamino)uracil => 5-Amino-5-(4-hydroxybenzyl)-6-(D-ribitylimino)-5,6-dihydrouracil. 5-Amino-6-(1-D-ribitylamino)uracil + L-Tyrosine + S-Adenosyl-L-methionine <=> 5-Amino-5-(4-hydroxybenzyl)-6-(D-ribitylimino)-5,6-dihydrouracil + Iminoglycine + L-Methionine + 5'-Deoxyadenosine (R12161, EC 2.5.1.147). Catalysed by 5-amino-6-(D-ribitylamino)uracil---L-tyrosine 4-hydroxyphenyl transferase: cofH (Hrr1229_009800).
2. 5-Amino-5-(4-hydroxybenzyl)-6-(D-ribitylimino)-5,6-dihydrouracil => 7,8-Didemethyl-8-hydroxy-5-deazariboflavin. 5-Amino-5-(4-hydroxybenzyl)-6-(D-ribitylimino)-5,6-dihydrouracil + S-Adenosyl-L-methionine <=> 7,8-Didemethyl-8-hydroxy-5-deazariboflavin + Ammonia + L-Methionine + 5'-Deoxyadenosine (R12162, EC 4.3.1.32). Catalysed by 7,8-didemethyl-8-hydroxy-5-deazariboflavin synthase: cofG (Hrr1229_010315).
3. New starting compound: (2S)-2-Phospholactate => (2S)-Lactyl-2-diphospho-5'-guanosine. (2S)-2-Phospholactate + GTP <=> (2S)-Lactyl-2-diphospho-5'-guanosine + Diphosphate (R09397, EC 2.7.7.68). Catalysed by 2-phospho-L-lactate/phosphoenolpyruvate guanylyltransferase: cofC (Hrr1229_010320).
4. (2S)-Lactyl-2-diphospho-5'-guanosine + 7,8-Didemethyl-8-hydroxy-5-deazariboflavin => Coenzyme F420-0. 7,8-Didemethyl-8-hydroxy-5-deazariboflavin + (2S)-Lactyl-2-diphospho-5'-guanosine <=> Coenzyme F420-0 + GMP (R09398, EC 2.7.8.28). Catalysed by LPPG:FO 2-phospho-L-lactate transferase: Hrr1229_009040.
5. Coenzyme F420-0 => Coenzyme F420-1. Coenzyme F420-0 + GTP + L-Glutamate <=> Coenzyme F420-1 + GDP + Orthophosphate (R09399, EC 6.3.2.31). Catalysed by coenzyme F420-0:L-glutamate ligase / coenzyme F420-1:gamma-L-glutamate ligase: Hrr1229_013650.
6. Coenzyme F420-1 => Coenzyme F420. Coenzyme F420-1 + GTP + L-Glutamate <=> Coenzyme F420 + GDP + Orthophosphate (R09400, EC 6.3.2.34). Catalysed by coenzyme F420-0:L-glutamate ligase / coenzyme F420-1:gamma-L-glutamate ligase: Hrr1229_013650.

## Reaction sequence 4
1. UMP <=> UDP. ATP + UMP <=> ADP + UDP (R00158, EC 2.7.4.22). Catalysed by uridylate kinase: Hrr1229_008945.
2. UDP <=> UTP. ATP + UDP <=> ADP + UTP (R00156, EC 2.7.4.6). Catalysed by nucleoside-diphosphate kinase: ndk (Hrr1229_012350).
3. UTP => CTP. ATP + UTP + Ammonia <=> ADP + Orthophosphate + CTP (R00571, EC 6.3.4.2). Catalysed by CTP synthase: Hrr1229_007600. Alternatively: ATP + UTP + L-Glutamine + H2O <=> ADP + Orthophosphate + CTP + L-Glutamate (R00573, EC 6.3.4.2). Catalysed by CTP synthase: Hrr1229_007600.
4. CTP <=> CDP. ATP + CDP <=> ADP + CTP (R00570, EC 2.7.4.6). Catalysed by nucleoside-diphosphate kinase: ndk.

## Reaction sequence 5
1. GTP => (8S)-3',8-Cyclo-7,8-dihydroguanosine 5'-triphosphate. GTP + S-Adenosyl-L-methionine + Reduced acceptor <=> (8S)-3',8-Cyclo-7,8-dihydroguanosine 5'-triphosphate + 5'-Deoxyadenosine + L-Methionine + Acceptor (R09394, EC 4.1.99.22). Catalysed by GTP 3',8-cyclase: moaA (Hrr1229_010240).
2. (8S)-3',8-Cyclo-7,8-dihydroguanosine 5'-triphosphate => Precursor Z. (8S)-3',8-Cyclo-7,8-dihydroguanosine 5'-triphosphate + H2O <=> Precursor Z + Diphosphate (R11372, EC 4.6.1.17). Catalysed by cyclic pyranopterin monophosphate synthase: moaC (Hrr1229_015555).
3. Precursor Z => Molybdopterin. Precursor Z + 2 Thiocarboxy-[sulfur-carrier protein] <=> Molybdopterin + 2 Sulfur-carrier protein (R09395, EC 2.8.1.12). Catalysed by molybdopterin synthase catalytic subunit: Hrr1229_008940.
4. Molybdopterin => Adenylated molybdopterin. ATP + Molybdopterin <=> Diphosphate + Adenylated molybdopterin (R09726, EC 2.7.7.75). Catalysed by molybdopterin adenylyltransferase: Hrr1229_011565.
5. Adenylated molybdopterin => Molybdoenzyme molybdenum cofactor. Adenylated molybdopterin + Molybdate <=> Molybdoenzyme molybdenum cofactor + AMP + H2O (R09735, EC 2.10.1.1). Catalysed by molybdopterin molybdotransferase: Hrr1229_010955, Hrr1229_011415, Hrr1229_011420.

## Reaction sequence 6
1. IMP => N6-(1,2-Dicarboxyethyl)-AMP. GTP + IMP + L-Aspartate <=> GDP + Orthophosphate + N6-(1,2-Dicarboxyethyl)-AMP (R01135, EC 6.3.4.4). Catalysed by adenylosuccinate synthase: Hrr1229_015225.
2. N6-(1,2-Dicarboxyethyl)-AMP => AMP. N6-(1,2-Dicarboxyethyl)-AMP <=> Fumarate + AMP (R01083, EC 4.3.2.2). Catalysed by adenylosuccinate lyase: purB (Hrr1229_002440).
3. AMP => ADP. ATP + AMP <=> 2 ADP (R00127, EC 2.7.4.3). Catalysed by adenylate kinase: Hrr1229_010375, Hrr1229_014070.
4. ADP => ATP. ATP + NDP <=> ADP + Nucleoside triphosphate (R00331, EC 2.7.4.6). Catalysed by nucleoside-diphosphate kinase: ndk.

## Reaction sequence 7
1. Tetrahydrofolate => 5,10-Methylenetetrahydrofolate. 5,10-Methylenetetrahydrofolate + Glycine + H2O <=> Tetrahydrofolate + L-Serine (R00945, EC 2.1.2.1). Catalysed by glycine hydroxymethyltransferase: Hrr1229_009895.
2. 5,10-Methylenetetrahydrofolate <=> 5,10-Methenyltetrahydrofolate. 5,10-Methylenetetrahydrofolate + NADP+ <=> 5,10-Methenyltetrahydrofolate + NADPH (R01220, EC 1.5.1.5). Catalysed by methylenetetrahydrofolate dehydrogenase (NADP+) / methenyltetrahydrofolate cyclohydrolase: Hrr1229_012375.
3. 5,10-Methenyltetrahydrofolate <=> 10-Formyltetrahydrofolate. 5,10-Methenyltetrahydrofolate + H2O <=> 10-Formyltetrahydrofolate + H+ (R01655, EC 3.5.4.9). Catalysed by methylenetetrahydrofolate dehydrogenase (NADP+) / methenyltetrahydrofolate cyclohydrolase: Hrr1229_012375.
4. 10-Formyltetrahydrofolate => Tetrahydrofolate. Tetrahydrofolate + Formate + ATP <=> ADP + Orthophosphate + 10-Formyltetrahydrofolate (R00943, EC 6.3.4.3). Catalysed by formate--tetrahydrofolate ligase: Hrr1229_015550.

## Reaction sequence 8
1. Siroheme => 12,18-Didecarboxysiroheme. Siroheme <=> 12,18-Didecarboxysiroheme + 2 CO2 (R12000, EC 4.1.1.111). Catalysed by siroheme decarboxylase: Hrr1229_006495, Hrr1229_011380.
2. 12,18-Didecarboxysiroheme <=> Fe-coproporphyrin III (R12001). Catalysed by Fe-coproporphyrin III synthase: Hrr1229_012000.
3. Fe-coproporphyrin III => Heme. Fe-coproporphyrin III + 2 S-Adenosyl-L-methionine <=> Heme + 2 CO2 + 2 5'-Deoxyadenosine + 2 L-Methionine (R12002, EC 1.3.98.6). Catalysed by AdoMet-dependent heme synthase: Hrr1229_015635. Alternatively: Fe-coproporphyrin III + 2 Hydrogen peroxide <=> Heme + 2 CO2 + 4 H2O (R11522, EC 1.3.98.5). Catalysed by hydrogen peroxide-dependent heme synthase: Hrr1229_011170.

## Reaction sequence 9 (genes listed for only part of it)
1. L-Glutamyl-tRNA(Glu) => (S)-4-Amino-5-oxopentanoate. L-Glutamyl-tRNA(Glu) + NADPH + H+ <=> (S)-4-Amino-5-oxopentanoate + tRNA(Glu) + NADP+ (R04109, EC 1.2.1.70). Catalysed by glutamyl-tRNA reductase: Hrr1229_011370.
2. (S)-4-Amino-5-oxopentanoate => 5-Aminolevulinate. 5-Aminolevulinate <=> (S)-4-Amino-5-oxopentanoate (R02272, EC 5.4.3.8). Catalysed by glutamate-1-semialdehyde 2,1-aminomutase: Hrr1229_007395.
3. 5-Aminolevulinate => Porphobilinogen. 2 5-Aminolevulinate <=> Porphobilinogen + 2 H2O (R00036, EC 4.2.1.24). Catalysed by porphobilinogen synthase: hemB (Hrr1229_006850).
4. Porphobilinogen => Hydroxymethylbilane. 4 Porphobilinogen + H2O <=> Hydroxymethylbilane + 4 Ammonia (R00084, EC 2.5.1.61). Catalysed by hydroxymethylbilane synthase: hemC (Hrr1229_009400).
5. Hydroxymethylbilane => Uroporphyrinogen III. Hydroxymethylbilane <=> Uroporphyrinogen III + H2O (R03165, EC 4.2.1.75). Catalysed by uroporphyrinogen-III synthase: Hrr1229_009390.
6. Uroporphyrinogen III => Precorrin 2. 2 S-Adenosyl-L-methionine + Uroporphyrinogen III <=> 2 S-Adenosyl-L-homocysteine + Precorrin 2 (R03194, EC 2.1.1.107). Catalysed by uroporphyrin-III C-methyltransferase: cobA (Hrr1229_009395).
7. Precorrin 2 => Sirohydrochlorin. Precorrin 2 + NAD+ <=> Sirohydrochlorin + NADH + H+ (R03947, EC 1.3.1.76). Catalysed by precorrin-2 dehydrogenase: Hrr1229_011375.
8. Sirohydrochlorin => Siroheme. Reaction R02864. No gene is listed for this step.

## Reaction sequence 10 (genes listed for only part of it)
1. Chorismate <=> Isochorismate (R01717, EC 5.4.4.2). Catalysed by menaquinone-specific isochorismate synthase: Hrr1229_014315.
2. Isochorismate => 2-Succinyl-5-enolpyruvyl-6-hydroxy-3-cyclohexene-1-carboxylate. Isochorismate + 2-Oxoglutarate <=> 2-Succinyl-5-enolpyruvyl-6-hydroxy-3-cyclohexene-1-carboxylate + CO2 (R08165, EC 2.2.1.9). Catalysed by 2-succinyl-5-enolpyruvyl-6-hydroxy-3-cyclohexene-1-carboxylate synthase: menD (Hrr1229_014885).
3. 2-Succinyl-5-enolpyruvyl-6-hydroxy-3-cyclohexene-1-carboxylate => (1R,6R)-6-Hydroxy-2-succinylcyclohexa-2,4-diene-1-carboxylate. Reaction R08166. No gene is listed for this step.
4. (1R,6R)-6-Hydroxy-2-succinylcyclohexa-2,4-diene-1-carboxylate => 2-Succinylbenzoate. 2-Succinylbenzoate + H2O <=> (1R,6R)-6-Hydroxy-2-succinylcyclohexa-2,4-diene-1-carboxylate (R04031, EC 4.2.1.113). Catalysed by o-succinylbenzoate synthase: Hrr1229_000475.
5. 2-Succinylbenzoate => 2-Succinylbenzoyl-CoA. ATP + 2-Succinylbenzoate + CoA <=> AMP + Diphosphate + 2-Succinylbenzoyl-CoA (R04030, EC 6.2.1.26). Catalysed by o-succinylbenzoate---CoA ligase: menE (Hrr1229_014270).
6. 2-Succinylbenzoyl-CoA => 1,4-Dihydroxy-2-naphthoyl-CoA. 2-Succinylbenzoyl-CoA <=> 1,4-Dihydroxy-2-naphthoyl-CoA + H2O (R07263, EC 4.1.3.36). Catalysed by naphthoate synthase: Hrr1229_011805.
7. 1,4-Dihydroxy-2-naphthoyl-CoA => 1,4-Dihydroxy-2-naphthoate. Reaction R07262. No gene is listed for this step.
8. 1,4-Dihydroxy-2-naphthoate + all-trans-Polyprenyl diphosphate => Demethylmenaquinol. all-trans-Polyprenyl diphosphate + 1,4-Dihydroxy-2-naphthoate <=> Demethylmenaquinol + Diphosphate + CO2 (R10757, EC 2.5.1.74). Catalysed by 1,4-dihydroxy-2-naphthoate polyprenyltransferase: Hrr1229_000480.
9. Demethylmenaquinol => Menaquinol. Reaction R09736. No gene is listed for this step.

## Reaction sequence 11 (genes listed for only part of it)
1. Cob(II)yrinate a,c diamide => Adenosyl cobyrinate a,c diamide. 2 ATP + 2 Cob(II)yrinate a,c diamide + [Reduced NADPH---hemoprotein reductase] <=> 2 Triphosphate + 2 Adenosyl cobyrinate a,c diamide + [Oxidized NADPH---hemoprotein reductase] (R12184, EC 2.5.1.17). Catalysed by cob(I)alamin adenosyltransferase: Hrr1229_012475; cob(I)alamin adenosyltransferase: Hrr1229_005295.
2. Adenosyl cobyrinate a,c diamide => Adenosyl cobyrinate hexaamide. Adenosyl cobyrinate a,c diamide + 4 L-Glutamine + 4 ATP + 4 H2O <=> Adenosyl cobyrinate hexaamide + 4 L-Glutamate + 4 Orthophosphate + 4 ADP (R05225, EC 6.3.5.10). Catalysed by adenosylcobyric acid synthase: Hrr1229_005300.
3. Adenosyl cobyrinate hexaamide => Adenosyl cobinamide. ATP + Adenosyl cobyrinate hexaamide + (R)-1-Aminopropan-2-ol <=> ADP + Orthophosphate + Adenosyl cobinamide (R07302, EC 6.3.1.10). Catalysed by adenosylcobinamide-phosphate synthase: Hrr1229_005270.
4. Adenosyl cobinamide => Adenosyl cobinamide phosphate. Reaction R05221 or R06558. No gene is listed for this step.
  Alternative to steps 3-4: Adenosyl cobyrinate hexaamide => Adenosyl cobinamide phosphate. Adenosyl cobyrinate hexaamide + D-1-Aminopropan-2-ol O-phosphate + ATP <=> Adenosyl cobinamide phosphate + ADP + Orthophosphate (R06529, EC 6.3.1.10). Catalysed by adenosylcobinamide-phosphate synthase: Hrr1229_005270.
5. Adenosyl cobinamide phosphate => Adenosine-GDP-cobinamide. Reaction R05222. No gene is listed for this step.
6. New starting compound: Dimethylbenzimidazole => N1-(5-Phospho-alpha-D-ribosyl)-5,6-dimethylbenzimidazole. Reaction R04148. No gene is listed for this step.
7. N1-(5-Phospho-alpha-D-ribosyl)-5,6-dimethylbenzimidazole => alpha-Ribazole. Reaction R04594. No gene is listed for this step.
8. Adenosine-GDP-cobinamide + alpha-Ribazole => Cobamide coenzyme. Cobamide coenzyme + GMP <=> Adenosine-GDP-cobinamide + alpha-Ribazole (R05223, EC 2.7.8.26). Catalysed by adenosylcobinamide-GDP ribazoletransferase: cobS (Hrr1229_005275).

## Reaction sequence 12 (genes listed for only part of it)
1. GTP => 2,5-Diamino-6-(5-phospho-D-ribosylamino)pyrimidin-4(3H)-one. Reaction R00425. No gene is listed for this step.
2. 2,5-Diamino-6-(5-phospho-D-ribosylamino)pyrimidin-4(3H)-one => 2,5-Diamino-6-(5-phospho-D-ribitylamino)pyrimidin-4(3H)-one. 2,5-Diamino-6-(5-phospho-D-ribosylamino)pyrimidin-4(3H)-one + NADH + H+ <=> 2,5-Diamino-6-(5-phospho-D-ribitylamino)pyrimidin-4(3H)-one + NAD+ (R09375, EC 1.1.1.302). Catalysed by 2,5-diamino-6-(ribosylamino)-4(3H)-pyrimidinone 5'-phosphate reductase: Hrr1229_003545. Alternatively: 2,5-Diamino-6-(5-phospho-D-ribosylamino)pyrimidin-4(3H)-one + NADPH + H+ <=> 2,5-Diamino-6-(5-phospho-D-ribitylamino)pyrimidin-4(3H)-one + NADP+ (R09376, EC 1.1.1.302). Catalysed by 2,5-diamino-6-(ribosylamino)-4(3H)-pyrimidinone 5'-phosphate reductase: Hrr1229_003545.
3. 2,5-Diamino-6-(5-phospho-D-ribitylamino)pyrimidin-4(3H)-one => 5-Amino-6-(5'-phospho-D-ribitylamino)uracil. Reaction R09377. No gene is listed for this step.
4. 5-Amino-6-(5'-phospho-D-ribitylamino)uracil => 5-Amino-6-(1-D-ribitylamino)uracil. Reaction R07280. No gene is listed for this step.
5. New starting compound: D-Ribulose 5-phosphate => L-3,4-Dihydroxybutan-2-one 4-phosphate. D-Ribulose 5-phosphate <=> L-3,4-Dihydroxybutan-2-one 4-phosphate + Formate (R07281, EC 4.1.99.12). Catalysed by 3,4-dihydroxy 2-butanone 4-phosphate synthase: ribB (Hrr1229_005860).
6. 5-Amino-6-(1-D-ribitylamino)uracil + L-3,4-Dihydroxybutan-2-one 4-phosphate => 6,7-Dimethyl-8-(D-ribityl)lumazine. 5-Amino-6-(1-D-ribitylamino)uracil + L-3,4-Dihydroxybutan-2-one 4-phosphate <=> 6,7-Dimethyl-8-(D-ribityl)lumazine + 2 H2O + Orthophosphate (R04457, EC 2.5.1.78). Catalysed by 6,7-dimethyl-8-ribityllumazine synthase: Hrr1229_000530.
7. 6,7-Dimethyl-8-(D-ribityl)lumazine => Riboflavin. 2 6,7-Dimethyl-8-(D-ribityl)lumazine <=> Riboflavin + 5-Amino-6-(1-D-ribitylamino)uracil (R00066, EC 2.5.1.9). Catalysed by riboflavin synthase: Hrr1229_005915.
8. Riboflavin => FMN. Reaction R00549. No gene is listed for this step.
9. FMN => FAD. Reaction R00161. No gene is listed for this step.

## Reaction sequence 13 (genes listed for only part of it)
1. L-Valine <=> 3-Methyl-2-oxobutanoic acid. L-Valine + 2-Oxoglutarate <=> 3-Methyl-2-oxobutanoic acid + L-Glutamate (R01214, EC 2.6.1.42). Catalysed by branched-chain amino acid aminotransferase: Hrr1229_003595, Hrr1229_005865.
2. 3-Methyl-2-oxobutanoic acid => 2-Dehydropantoate. Reaction R01226 (panB), as in step 1 of reaction sequence 1.
3. 2-Dehydropantoate => (R)-Pantoate. Reaction R02472 (Hrr1229_004875), as in step 2 of reaction sequence 1.
4. New starting compound: L-Aspartate => beta-Alanine. L-Aspartate <=> beta-Alanine + CO2 (R00489, EC 4.1.1.11). Catalysed by tyrosine decarboxylase / aspartate 1-decarboxylase: mfnA (Hrr1229_003030).
5. (R)-Pantoate + beta-Alanine => Pantothenate. Reaction R02473. No gene is listed for this step.

## Reaction sequence 14 (genes listed for only part of it)
1. Glycine + NAD+ => ADP-5-ethyl-4-methylthiazole-2-carboxylate. NAD+ + Glycine + Hydrogen sulfide <=> Nicotinamide + ADP-5-ethyl-4-methylthiazole-2-carboxylate + 3 H2O (R12026, EC 2.4.2.59). Catalysed by sulfide-dependent adenosine diphosphate thiazole synthase: Hrr1229_002890.
2. ADP-5-ethyl-4-methylthiazole-2-carboxylate => 2-(2-Carboxy-4-methylthiazol-5-yl)ethyl phosphate. Reaction R10711. No gene is listed for this step.
3. New starting compound: Aminoimidazole ribotide => 4-Amino-2-methyl-5-(phosphooxymethyl)pyrimidine. Reaction R03472. No gene is listed for this step.
4. 4-Amino-2-methyl-5-(phosphooxymethyl)pyrimidine => 4-Amino-5-hydroxymethyl-2-methylpyrimidine diphosphate. ATP + 4-Amino-2-methyl-5-(phosphooxymethyl)pyrimidine <=> ADP + 4-Amino-5-hydroxymethyl-2-methylpyrimidine diphosphate (R04509, EC 2.7.4.7). Catalysed by hydroxymethylpyrimidine kinase / phosphomethylpyrimidine kinase / thiamine-phosphate diphosphorylase: Hrr1229_006270.
5. 4-Amino-5-hydroxymethyl-2-methylpyrimidine diphosphate + 2-(2-Carboxy-4-methylthiazol-5-yl)ethyl phosphate => Thiamin monophosphate. 4-Amino-5-hydroxymethyl-2-methylpyrimidine diphosphate + 2-(2-Carboxy-4-methylthiazol-5-yl)ethyl phosphate <=> Thiamin monophosphate + Diphosphate + CO2 (R10712, EC 2.5.1.3). Catalysed by thiamine-phosphate pyrophosphorylase: thiE (Hrr1229_010300); hydroxymethylpyrimidine kinase / phosphomethylpyrimidine kinase / thiamine-phosphate diphosphorylase: Hrr1229_006270.
6. Thiamin monophosphate => Thiamin diphosphate. ATP + Thiamin monophosphate <=> ADP + Thiamin diphosphate (R00617, EC 2.7.4.16). Catalysed by thiamine-monophosphate kinase: thiL (Hrr1229_011315).

## Reaction sequence 15 (genes listed for only part of it)
1. Octanoyl-[acp] => [Lipoyl-carrier protein E2]-N6-octanoyl-L-lysine. Reaction R12427. No gene is listed for this step.
2. [Lipoyl-carrier protein E2]-N6-octanoyl-L-lysine => Enzyme N6-(dihydrolipoyl)lysine. [Lipoyl-carrier protein E2]-N6-octanoyl-L-lysine + [Fe-S] cluster scaffold protein carrying a [4Fe-4S]2+ cluster + 2 S-Adenosyl-L-methionine + 2 Reduced [2Fe-2S] ferredoxin + 8 H+ <=> Enzyme N6-(dihydrolipoyl)lysine + [Fe-S] cluster scaffold protein + 2 Hydrogen sulfide + 4 Fe2+ + 2 L-Methionine + 2 5'-Deoxyadenosine + 2 Oxidized [2Fe-2S] ferredoxin (R12423, EC 2.8.1.8). Catalysed by lipoyl synthase: lipA (Hrr1229_011910).
3. From the substrate of step 1: Octanoyl-[acp] => [Glycine cleavage system H]-N6-octanoyl-L-lysine. Reaction R12428. No gene is listed for this step.
4. [Glycine cleavage system H]-N6-octanoyl-L-lysine => Dihydrolipoylprotein. [Glycine cleavage system H]-N6-octanoyl-L-lysine + [Fe-S] cluster scaffold protein carrying a [4Fe-4S]2+ cluster + 2 S-Adenosyl-L-methionine + 2 Reduced [2Fe-2S] ferredoxin + 8 H+ <=> Dihydrolipoylprotein + [Fe-S] cluster scaffold protein + 2 Hydrogen sulfide + 4 Fe2+ + 2 L-Methionine + 2 5'-Deoxyadenosine + 2 Oxidized [2Fe-2S] ferredoxin (R12424, EC 2.8.1.8). Catalysed by lipoyl synthase: lipA.

## Further reactions
  Sirohydrochlorin => Cobalt-sirohydrochlorin. Sirohydrochlorin + Cobalt ion <=> Cobalt-sirohydrochlorin + 2 H+ (R05807, EC 4.99.1.3). Catalysed by sirohydrochlorin cobaltochelatase: Hrr1229_005415.
  Cobalt-precorrin 7 => Cobalt-precorrin 8. Cobalt-precorrin 7 + S-Adenosyl-L-methionine <=> Cobalt-precorrin 8 + S-Adenosyl-L-homocysteine (R07775, EC 2.1.1.289). Catalysed by cobalt-precorrin-7 (C5)-methyltransferase: Hrr1229_006790.
  Cobyrinate => Cob(II)yrinate a,c diamide. Cobyrinate + 2 L-Glutamine + 2 ATP + 2 H2O <=> Cob(II)yrinate a,c diamide + 2 L-Glutamate + 2 ADP + 2 Orthophosphate (R05815, EC 6.3.5.11). Catalysed by cobyrinic acid a,c-diamide synthase: Hrr1229_005265.
  Hydrogenobyrinate => Hydrogenobyrinate a,c diamide. Hydrogenobyrinate + 2 L-Glutamine + 2 ATP + 2 H2O <=> Hydrogenobyrinate a,c diamide + 2 Orthophosphate + 2 L-Glutamate + 2 ADP (R05224, EC 6.3.5.9). Catalysed by cobyrinic acid a,c-diamide synthase: Hrr1229_005265.
  L-Glutamate => L-Glutamyl-tRNA(Glu). tRNA(Glu) + L-Glutamate + ATP <=> L-Glutamyl-tRNA(Glu) + Diphosphate + AMP (R05578, EC 6.1.1.17). Catalysed by glutamyl-tRNA synthetase: Hrr1229_009180.
  3-Ketoglutaryl-[acp] methyl ester => 3-Hydroxyglutaryl-[acp] methyl ester. 3-Ketoglutaryl-[acp] methyl ester + NADPH + H+ <=> 3-Hydroxyglutaryl-[acp] methyl ester + NADP+ (R10116, EC 1.1.1.100). Catalysed by 3-oxoacyl-[acyl-carrier protein] reductase: Hrr1229_002680, Hrr1229_007665, Hrr1229_009845.
  3-Ketopimeloyl-[acp] methyl ester => 3-Hydroxypimeloyl-[acp] methyl ester. 3-Ketopimeloyl-[acp] methyl ester + NADPH + H+ <=> 3-Hydroxypimeloyl-[acp] methyl ester + NADP+ (R10120, EC 1.1.1.100). Catalysed by 3-oxoacyl-[acyl-carrier protein] reductase: Hrr1229_002680, Hrr1229_007665, Hrr1229_009845.
  4-Hydroxy-3-polyprenylbenzoate => 2-Polyprenylphenol. 2-Polyprenylphenol + CO2 <=> 4-Hydroxy-3-polyprenylbenzoate (R04985, EC 4.1.1.98). Catalysed by flavin prenyltransferase: Hrr1229_000855.
  3-Hydroxy-L-kynurenine => 3-Hydroxyanthranilate. 3-Hydroxy-L-kynurenine + H2O <=> 3-Hydroxyanthranilate + L-Alanine (R02668, EC 3.7.1.3). Catalysed by kynureninase: kynU (Hrr1229_004990).
  Deamino-NAD+ => NAD+. ATP + Deamino-NAD+ + Ammonia <=> AMP + Diphosphate + NAD+ (R00189, EC 6.3.1.5). Catalysed by NAD+ synthase: Hrr1229_006475, Hrr1229_013920.
  6-(Hydroxymethyl)-7,8-dihydropterin => Dihydropteroate. 6-(Hydroxymethyl)-7,8-dihydropterin + 4-Aminobenzoate <=> Dihydropteroate + H2O (R03066, EC 2.5.1.15). Catalysed by dihydropteroate synthase: folP (Hrr1229_014575).
  6-Hydroxymethyl-7,8-dihydropterin diphosphate => Dihydropteroate. 6-Hydroxymethyl-7,8-dihydropterin diphosphate + 4-Aminobenzoate <=> Diphosphate + Dihydropteroate (R03067, EC 2.5.1.15). Catalysed by dihydropteroate synthase: folP.
  Dihydrofolate <=> Tetrahydrofolate. Tetrahydrofolate + NAD+ <=> Dihydrofolate + NADH + H+ (R00936, EC 1.5.1.3). Catalysed by dihydrofolate reductase: Hrr1229_004430, Hrr1229_011240.
  Dihydrofolate <=> Tetrahydrofolate. Tetrahydrofolate + NADP+ <=> Dihydrofolate + NADPH + H+ (R00939, EC 1.5.1.3). Catalysed by dihydrofolate reductase: Hrr1229_004430, Hrr1229_011240.
  UDP-glucose => UDP-glucuronate. UDP-glucose + H2O + 2 NAD+ <=> UDP-glucuronate + 2 NADH + 2 H+ (R00286, EC 1.1.1.22). Catalysed by UDPglucose 6-dehydrogenase: Hrr1229_001700.
  L-Tyrosine => Tyramine. L-Tyrosine <=> Tyramine + CO2 (R00736, EC 4.1.1.25). Catalysed by tyrosine decarboxylase / aspartate 1-decarboxylase: mfnA.
  3-Aminopropanal => beta-Alanine. 3-Aminopropanal + NAD+ + H2O <=> beta-Alanine + NADH + H+ (R00904, EC 1.2.1.3). Catalysed by aldehyde dehydrogenase (NAD+): Hrr1229_000380.
  Dihydrolipoylprotein => Enzyme N6-(dihydrolipoyl)lysine. Dihydrolipoylprotein + Lipoyl-carrier protein E2 <=> Glycine cleavage system H + Enzyme N6-(dihydrolipoyl)lysine (R12432, EC 2.3.1.204). Catalysed by lipoyl-[GcvH]:protein N-lipoyltransferase: Hrr1229_011395.
  D-Ribose 5-phosphate + D-Glyceraldehyde 3-phosphate + L-Glutamine => Pyridoxal phosphate. D-Ribose 5-phosphate + D-Glyceraldehyde 3-phosphate + L-Glutamine <=> Pyridoxal phosphate + L-Glutamate + 3 H2O + Orthophosphate (R10089, EC 4.3.3.6). Catalysed by pyridoxal 5'-phosphate synthase pdxS subunit: pdxS (Hrr1229_010460); pyridoxal 5'-phosphate synthase pdxT subunit: pdxT (Hrr1229_004915).
  Heme => Heme O. Heme + H2O + trans,trans-Farnesyl diphosphate <=> Heme O + Diphosphate (R07411, EC 2.5.1.141). Catalysed by heme o synthase: Hrr1229_009125.
  Heme O => Heme A. Heme O + H2O + 2 Acceptor <=> Heme A + 2 Reduced acceptor (R07412, EC 1.17.99.9). Catalysed by heme a synthase: Hrr1229_012755.
  7,8-Dihydroneopterin 3'-triphosphate => 6-Pyruvoyltetrahydropterin. 7,8-Dihydroneopterin 3'-triphosphate <=> 6-Pyruvoyltetrahydropterin + Triphosphate (R04286, EC 4.2.3.12). Catalysed by 6-pyruvoyltetrahydropterin/6-carboxytetrahydropterin synthase: Hrr1229_004270.
  4-Methyl-5-(2-phosphooxyethyl)thiazole + 4-Amino-5-hydroxymethyl-2-methylpyrimidine diphosphate => Thiamin monophosphate. 4-Amino-5-hydroxymethyl-2-methylpyrimidine diphosphate + 4-Methyl-5-(2-phosphooxyethyl)thiazole <=> Diphosphate + Thiamin monophosphate (R03223, EC 2.5.1.3). Catalysed by thiamine-phosphate pyrophosphorylase: thiE; hydroxymethylpyrimidine kinase / phosphomethylpyrimidine kinase / thiamine-phosphate diphosphorylase: Hrr1229_006270.
  NAD+ => NADP+. ATP + NAD+ <=> ADP + NADP+ (R00104, EC 2.7.1.23). Catalysed by NAD+ kinase: Hrr1229_003375, Hrr1229_013885.
  Dihydrofolate <=> Folate. Dihydrofolate + NAD+ <=> Folate + NADH + H+ (R02235, EC 1.5.1.3). Catalysed by dihydrofolate reductase: Hrr1229_004430, Hrr1229_011240.
  Folate => Tetrahydrofolate. Tetrahydrofolate + 2 NAD+ <=> Folate + 2 NADH + 2 H+ (R00937, EC 1.5.1.3). Catalysed by dihydrofolate reductase: Hrr1229_004430, Hrr1229_011240.
  Folate => Tetrahydrofolate. Tetrahydrofolate + 2 NADP+ <=> Folate + 2 NADPH + 2 H+ (R00940, EC 1.5.1.3). Catalysed by dihydrofolate reductase: Hrr1229_004430, Hrr1229_011240.
  Dihydrofolate <=> Folate. Dihydrofolate + NADP+ <=> Folate + NADPH + H+ (R02236, EC 1.5.1.3). Catalysed by dihydrofolate reductase: Hrr1229_004430, Hrr1229_011240.
  4-Amino-5-hydroxymethyl-2-methylpyrimidine => 4-Amino-2-methyl-5-(phosphooxymethyl)pyrimidine. ATP + 4-Amino-5-hydroxymethyl-2-methylpyrimidine <=> ADP + 4-Amino-2-methyl-5-(phosphooxymethyl)pyrimidine (R03471, EC 2.7.1.49). Catalysed by hydroxymethylpyrimidine kinase / phosphomethylpyrimidine kinase / thiamine-phosphate diphosphorylase: Hrr1229_006270.
  Enzyme N6-(dihydrolipoyl)lysine <=> Enzyme N6-(lipoyl)lysine. Enzyme N6-(dihydrolipoyl)lysine + NAD+ <=> Enzyme N6-(lipoyl)lysine + NADH + H+ (R07618, EC 1.8.1.4). Catalysed by dihydrolipoyl dehydrogenase: lpdA (Hrr1229_006210).
  L-Methionine => S-Adenosyl-L-methionine. Orthophosphate + Diphosphate + S-Adenosyl-L-methionine <=> ATP + L-Methionine + H2O (R00177, EC 2.5.1.6). Catalysed by S-adenosylmethionine synthetase: Hrr1229_014610.
  Nicotinate => Nicotinate D-ribonucleotide. Nicotinate D-ribonucleotide + Diphosphate + ADP + Orthophosphate <=> Nicotinate + 5-Phospho-alpha-D-ribose 1-diphosphate + ATP + H2O + H+ (R01724, EC 6.3.4.21). Catalysed by nicotinate phosphoribosyltransferase: Hrr1229_008535.
  Cob(I)alamin => Cobamide coenzyme. ATP + Cob(I)alamin <=> Triphosphate + Cobamide coenzyme (R01492, EC 2.5.1.17). Catalysed by cob(I)alamin adenosyltransferase: Hrr1229_012475; cob(I)alamin adenosyltransferase: Hrr1229_005295.
  Octanoic acid => [Lipoyl-carrier protein E2]-N6-octanoyl-L-lysine. ATP + Octanoic acid + Lipoyl-carrier protein E2 <=> [Lipoyl-carrier protein E2]-N6-octanoyl-L-lysine + AMP + Diphosphate (R12429, EC 6.3.1.20). Catalysed by lipoate---protein ligase: Hrr1229_003760.
  7,8-Dihydrobiopterin => Tetrahydrobiopterin. Tetrahydrobiopterin + NADP+ <=> 7,8-Dihydrobiopterin + NADPH + H+ (R11765, EC 1.5.1.3). Catalysed by dihydrofolate reductase: Hrr1229_004430, Hrr1229_011240.

Name of this pathway: Biosynthesis of cofactors - Halorubrum sp. CBA1229
KEGG pathway halq01240
Class: Pathway map

## Modules complete in this genome
  Adenine ribonucleotide biosynthesis, IMP => ADP,ATP (M00049)
  De novo pyrimidine biosynthesis, glutamine (+ PRPP) => UMP (M00051)
  Pyrimidine ribonucleotide biosynthesis, UMP => UDP/UTP,CDP/CTP (M00052)
  C1-unit interconversion, prokaryotes (M00140)
  F420 biosynthesis, archaea (M00378)
  Heme biosynthesis, archaea, siroheme => heme (M00847)
  Molybdenum cofactor biosynthesis, GTP => molybdenum cofactor (M00880)
  Coenzyme A biosynthesis, archaea, 2-oxoisovalerate => 4-phosphopantoate => CoA (M00914)
  Pyridoxal phosphate biosynthesis, R5P + glyceraldehyde-3P + glutamine => pyridoxal-P (M00916)
